Galactose metabolism in Lactobacillus johnsonii
Subsystem of Lactobacillus johnsonii strain UBA1158 (Tjmoutinho/Lactobacillus), a genome-scale metabolic model of Lactobacillus johnsonii. It holds 12 reactions and 16 genes.
The model file names no subsystems; reactions are grouped by the subsystem or pathway that their identifiers have in BiGG, VMH, KEGG or MetaCyc, so a group may be only a fragment of its pathway.

- UDP-glucose <=> UDP-galactose in the cytosol. UDPglucose 4-epimerase (EC 5.1.3.2), encoded by 33959_._341_._peg_._1269 or 33959_._341_._peg_._1733.
- UDP-galactose <=> UDP-D-galacto-1,4-furanose in the cytosol. UDP-D-galactopyranose furanomutase (EC 5.4.99.9), encoded by 33959_._341_._peg_._667.
- UTP + D-Galactose 1-phosphate <=> PPi + UDP-galactose in the cytosol. UTP:alpha-D-galactose-1-phosphate uridylyltransferase (EC 2.7.7.10), encoded by 33959_._341_._peg_._1102 or 33959_._341_._peg_._1262.
- H2O + Sucrose => D-Glucose + D-Fructose in the cytosol. sucrose glucohydrolase (EC 3.2.1.10, 3.2.1.20, 3.2.1.48), encoded by 33959_._341_._peg_._1449.
- H2O + Lactose-6-phosphate => beta-D-Glucose + 6-Phospho-D-galactose in the cytosol. Lactose 6-phosphate 6-phosphogalactohydrolase (EC 3.2.1.85), encoded by 33959_._341_._peg_._588.
- 6-Phospho-D-galactose <=> D-Tagatose 6-phosphate in the cytosol. D-Galactose 6-phosphate ketol-isomerase (EC 5.3.1.26), encoded by 33959_._341_._peg_._582 or 33959_._341_._peg_._583.
- UTP + D-Tagatose 6-phosphate <=> UDP + H+ + D-Tagatose 1,6-biphosphate in the cytosol. UTP:D-Tagatose 6-phosphate 1-phosphotransferase (EC 2.7.1.11), encoded by 33959_._341_._peg_._961 or 33959_._341_._peg_._962.
- CTP + D-Tagatose 6-phosphate <=> H+ + CDP + D-Tagatose 1,6-biphosphate in the cytosol. CTP:D-Tagatose 6-phosphate 1-phosphotransferase (EC 2.7.1.11), encoded by 33959_._341_._peg_._961 or 33959_._341_._peg_._962.
- ATP + D-Tagatose 6-phosphate <=> ADP + H+ + D-Tagatose 1,6-biphosphate in the cytosol. ATP:D-tagatose-6-phosphate 1-phosphotransferase (EC 2.7.1.11, 2.7.1.144, 2.7.1.56), encoded by (33959_._341_._peg_._1146 and 33959_._341_._peg_._1521) or 33959_._341_._peg_._1314 or (33959_._341_._peg_._961 or 33959_._341_._peg_._962) or 33959_._341_._peg_._1263.
- ITP + D-Tagatose 6-phosphate <=> H+ + IDP + D-Tagatose 1,6-biphosphate in the cytosol. ITP:D-Tagatose 6-phosphate 1-phosphotransferase (EC 2.7.1.11), encoded by 33959_._341_._peg_._961 or 33959_._341_._peg_._962.
- D-Tagatose 1,6-biphosphate <=> Glycerone-phosphate + Glyceraldehyde3-phosphate in the cytosol. D-tagatose 1,6-bisphosphate D-glyceraldehyde-3-phosphate-lyase (glycerone-phosphate-forming) (EC 4.1.2.40), encoded by 33959_._341_._peg_._1524.
- ATP + Galactose <=> ADP + H+ + D-Galactose 1-phosphate in the cytosol. ATP:D-galactose 1-phosphotransferase (EC 2.7.1.6), encoded by 33959_._341_._peg_._1263.

Genes: 33959_._341_._peg_._961, 33959_._341_._peg_._962, 33959_._341_._peg_._1146, 33959_._341_._peg_._1521, 33959_._341_._peg_._1314, 33959_._341_._peg_._1263, 33959_._341_._peg_._1269, 33959_._341_._peg_._1733, 33959_._341_._peg_._1524, 33959_._341_._peg_._1449, 33959_._341_._peg_._667, 33959_._341_._peg_._582, 33959_._341_._peg_._583, 33959_._341_._peg_._1102, 33959_._341_._peg_._1262, 33959_._341_._peg_._588